Sphingolipid metabolism in Bacteroides fragilis CL03T00C08
Subsystem of AGORA2 Bacteroides fragilis CL03T00C08, a genome-scale metabolic model of Bacteroides fragilis CL03T00C08, version 2.01. It holds 6 reactions and 56 genes.

- N-Acetyl-D-galactosaminyl-1,4-beta-N-acetylneuraminyl-2,3-alpha-D- galactosyl-1,4-beta-D-glucosylceramide + Water <=> N-acetylneuraminate + GA2 in the cytosol. N-Acetyl-D-galactosaminyl-(N-acetylneuraminyl)-D-galactosyl-D-glucosylceramide Hydrolase, encoded by HMPREF1066_RS16590 or HMPREF1066_RS08055 or WP_032532158.1 or HMPREF1066_RS17060 or HMPREF1066_RS08080 or WP_005785194.1 or HMPREF1066_RS17020 or HMPREF1066_RS19540 or WP_005784048.1.
- beta-D-Galactosyl-1,4-beta-D-glucosylceramide + N-acetylneuraminate <=> alpha-N-acetylneuraminosyl-(2->3)-beta-D-galactosyl-(1->4)-beta-D-glucosylceramide(1-) + Water in the cytosol. (N-Acetylneuraminyl)-D-galactosyl-D-glucosylceramide hydrolase, encoded by WP_005784048.1 or HMPREF1066_RS19540 or HMPREF1066_RS17020 or HMPREF1066_RS17060 or HMPREF1066_RS08080 or WP_005785194.1 or WP_032532158.1 or HMPREF1066_RS08055 or HMPREF1066_RS16590.
- beta-D-Galactosyl-1,4-beta-D-glucosylceramide + Water <=> D-Galactose + D-glucosyl-N-acylsphingosine in the cytosol. beta-D-Galactosyl-1,4-beta-D-glucosylceramide galactohydrolase, encoded by HMPREF1066_RS18300 or HMPREF1066_RS13270 or WP_005789250.1 or HMPREF1066_RS18265 or WP_005785182.1 or HMPREF1066_RS12305 or WP_005791761.1 or HMPREF1066_RS20120 or WP_005786934.1 or WP_005785175.1 or WP_005784147.1 or WP_005784789.1 or HMPREF1066_RS19510 or HMPREF1066_RS19530 or HMPREF1066_RS12920 or HMPREF1066_RS05885 or WP_005784579.1 or WP_005791019.1 or HMPREF1066_RS02960 or WP_005789709.1 or HMPREF1066_RS12935 or HMPREF1066_RS18270 or WP_005783799.1 or HMPREF1066_RS06645 or HMPREF1066_RS18310 or HMPREF1066_RS18255 or HMPREF1066_RS20635 or WP_005786526.1 or HMPREF1066_RS16630 or HMPREF1066_RS17035 or HMPREF1066_RS16610 or HMPREF1066_RS06855 or WP_005784583.1 or WP_005783589.1 or WP_005784059.1 or WP_005786683.1 or HMPREF1066_RS01010 or HMPREF1066_RS18260 or WP_005784563.1 or HMPREF1066_RS17530 or WP_005786676.1 or WP_005784585.1 or HMPREF1066_RS19325.
- beta-D-Galactosyl-1,4-beta-D-glucosylceramide + Water <=> beta D-Galactose + D-glucosyl-N-acylsphingosine in the cytosol. beta-D-Galactosyl-1,4-beta-D-glucosylceramide galactohydrolase, encoded by HMPREF1066_RS01010 or WP_005786683.1 or WP_005784563.1 or HMPREF1066_RS18260 or WP_005784059.1 or WP_005783589.1 or WP_005784585.1 or WP_005786676.1 or HMPREF1066_RS19325 or HMPREF1066_RS17530 or HMPREF1066_RS20635 or HMPREF1066_RS18255 or HMPREF1066_RS18310 or WP_005783799.1 or HMPREF1066_RS06645 or WP_005784583.1 or HMPREF1066_RS17035 or HMPREF1066_RS06855 or HMPREF1066_RS16610 or WP_005786526.1 or HMPREF1066_RS16630 or WP_005784579.1 or HMPREF1066_RS05885 or WP_005791019.1 or HMPREF1066_RS19530 or HMPREF1066_RS19510 or HMPREF1066_RS12920 or WP_005784789.1 or HMPREF1066_RS12935 or HMPREF1066_RS18270 or HMPREF1066_RS02960 or WP_005789709.1 or WP_005785182.1 or HMPREF1066_RS12305 or WP_005789250.1 or HMPREF1066_RS18265 or HMPREF1066_RS13270 or HMPREF1066_RS18300 or WP_005784147.1 or WP_005785175.1 or HMPREF1066_RS20120 or WP_005786934.1 or WP_005791761.1.
- Water + sphingomyelin betaine => choline phosphate(1-) + N-acylsphingosine + proton in the cytosol. Sphingomyelin Phosphodiesterase (EC 3.1.4.12), encoded by WP_005788679.1 or WP_005786774.1 or HMPREF1066_RS08440 or HMPREF1066_RS12715.
- N-acetylneuraminosyl-D-galactosyl-N-acetyl-D-galactosaminyl-(N-acetylneuraminosyl)-D-galactosyl-D-glucosylceramide dianion + Water => N-acetylneuraminate + ganglioside GM1 in the cytosol. Sialidase, Cytosol (Neu2), encoded by HMPREF1066_RS17020 or WP_005785194.1 or HMPREF1066_RS08080 or HMPREF1066_RS17060 or WP_005784048.1 or HMPREF1066_RS19540 or HMPREF1066_RS16590 or WP_032532158.1 or HMPREF1066_RS08055.

Genes: HMPREF1066_RS16590, HMPREF1066_RS08055, WP_032532158.1, HMPREF1066_RS17060, HMPREF1066_RS08080, WP_005785194.1, HMPREF1066_RS17020, HMPREF1066_RS19540, WP_005784048.1, HMPREF1066_RS18300, HMPREF1066_RS13270, WP_005789250.1, HMPREF1066_RS18265, WP_005785182.1, HMPREF1066_RS12305, WP_005791761.1, HMPREF1066_RS20120, WP_005786934.1, WP_005785175.1, WP_005784147.1, WP_005784789.1, HMPREF1066_RS19510, HMPREF1066_RS19530, HMPREF1066_RS12920, HMPREF1066_RS05885, WP_005784579.1, WP_005791019.1, HMPREF1066_RS02960, WP_005789709.1, HMPREF1066_RS12935, HMPREF1066_RS18270, WP_005783799.1, HMPREF1066_RS06645, HMPREF1066_RS18310, HMPREF1066_RS18255, HMPREF1066_RS20635, WP_005786526.1, HMPREF1066_RS16630, HMPREF1066_RS17035, HMPREF1066_RS16610, HMPREF1066_RS06855, WP_005784583.1, WP_005783589.1, WP_005784059.1, WP_005786683.1, HMPREF1066_RS01010, HMPREF1066_RS18260, WP_005784563.1, HMPREF1066_RS17530, WP_005786676.1, WP_005784585.1, HMPREF1066_RS19325, WP_005788679.1, WP_005786774.1, HMPREF1066_RS08440, HMPREF1066_RS12715